Purine and Pyrimidine Biosynthesis in an organism or community that the file does not name
Subsystem of SRR9205553.asm1 (Gibbons-Lab/2021_microbiome_course_data), a genome-scale metabolic model of an organism or community that the file does not name. It holds 28 reactions and 31 genes.
The model file names no subsystems; reactions are grouped by the subsystem or pathway that their identifiers have in BiGG, VMH, KEGG or MetaCyc, so a group may be only a fragment of its pathway.

1. Adenylosuccinate synthase (ADSS), EC 6.3.4.4
   L-Aspartate + GTP + IMP → N6-(1,2-Dicarboxyethyl)-AMP + GDP + 2 H+ + Phosphate  (cytosol)
   Genes: k141_67_16

2. Adenylsuccinate lyase (ADSL1r), EC 4.3.2.2
   N6-(1,2-Dicarboxyethyl)-AMP ⇌ AMP + Fumarate  (cytosol)
   Genes: k141_23_282

3. Adenylosuccinate lyase (ADSL2r), EC 4.3.2.2
   (S)-2-[5-Amino-1-(5-phospho-D-ribosyl)imidazole-4-carboxamido]succinate ⇌ 5-Amino-1-(5-Phospho-D-ribosyl)imidazole-4-carboxamide + Fumarate  (cytosol)
   Genes: k141_23_282

4. Phosphoribosylaminoimidazolecarboxamide formyltransferase (AICART), EC 2.1.2.3
   10-Formyltetrahydrofolate + 5-Amino-1-(5-Phospho-D-ribosyl)imidazole-4-carboxamide ⇌ 5-Formamido-1-(5-phospho-D-ribosyl)imidazole-4-carboxamide + 5,6,7,8-Tetrahydrofolate  (cytosol)
   Genes: k141_60_21 or k141_81_41

5. IMP cyclohydrolase (IMPC), EC 2.1.2.3, 3.5.4.10
   H2O + IMP ⇌ 5-Formamido-1-(5-phospho-D-ribosyl)imidazole-4-carboxamide  (cytosol)
   Genes: k141_60_21 or k141_81_41

6. Phosphoribosylglycinamide formyltransferase (GARFT), EC 2.1.2.2
   10-Formyltetrahydrofolate + N1-(5-Phospho-D-ribosyl)glycinamide ⇌ N2-Formyl-N1-(5-phospho-D-ribosyl)glycinamide + H+ + 5,6,7,8-Tetrahydrofolate  (cytosol)
   Genes: k141_103_443 or k141_36_26 or k141_45_53 or k141_59_12

7. Phosphoribosylformylglycinamidine synthase (PRFGS), EC 6.3.5.3
   ATP + N2-Formyl-N1-(5-phospho-D-ribosyl)glycinamide + L-Glutamine + H2O → ADP + 2-(Formamido)-N1-(5-phospho-D-ribosyl)acetamidine + L-Glutamate + 2 H+ + Phosphate  (cytosol)
   Genes: k141_117_13

8. Phosphoribosylaminoimidazole synthase (PRAIS), EC 6.3.3.1
   ATP + 2-(Formamido)-N1-(5-phospho-D-ribosyl)acetamidine → ADP + 5-amino-1-(5-phospho-D-ribosyl)imidazole + H+ + Phosphate  (cytosol)
   Genes: k141_103_443

9. Phosphoribosylaminoimidazole carboxylase (AIRC2), EC 6.3.4.18
   5-amino-1-(5-phospho-D-ribosyl)imidazole + ATP + Bicarbonate → 5-phosphoribosyl-5-carboxyaminoimidazole + ADP + H+ + Phosphate  (cytosol)
   Genes: k141_1_55 or k141_45_53

10. Phosphoribosylaminoimidazole carboxylase (mutase rxn) (AIRC3), EC 5.4.99.18
   5-amino-1-(5-phospho-D-ribosyl)imidazole-4-carboxylate ⇌ 5-phosphoribosyl-5-carboxyaminoimidazole  (cytosol)
   Genes: k141_1_55

11. Fumarate dependent DHORD (DHORDfum), EC 1.3.98.1
   (S)-Dihydroorotate + Fumarate → Orotate + Succinate  (cytosol)
   Genes: k141_32_7 or k141_65_37 or k141_89_87

12. Orotate phosphoribosyltransferase (ORPT), EC 2.4.2.10
   Orotidine 5'-phosphate + Diphosphate ⇌ Orotate + 5-Phospho-alpha-D-ribose 1-diphosphate  (cytosol)
   Genes: k141_59_376

13. Glutamine phosphoribosyldiphosphate amidotransferase (GLUPRT), EC 2.4.2.14
   L-Glutamine + H2O + 5-Phospho-alpha-D-ribose 1-diphosphate → L-Glutamate + Diphosphate + 5-Phospho-beta-D-ribosylamine  (cytosol)
   Genes: k141_42_101 or k141_81_81

14. Phosphoribosylglycinamide synthase (PRAGSr), EC 6.3.4.13
   ATP + Glycine + 5-Phospho-beta-D-ribosylamine ⇌ ADP + N1-(5-Phospho-D-ribosyl)glycinamide + H+ + Phosphate  (cytosol)
   Genes: k141_103_443

15. GAR transformylase-T (GART), EC 2.1.2.-
   ATP + Formate + N1-(5-Phospho-D-ribosyl)glycinamide → ADP + N2-Formyl-N1-(5-phospho-D-ribosyl)glycinamide + H+ + Phosphate  (cytosol)
   Genes: k141_45_53 or k141_59_12

16. Aspartate carbamoyltransferase (ASPCT), EC 2.1.3.2
   L-Aspartate + Carbamoyl phosphate → N-Carbamoyl-L-aspartate + H+ + Phosphate  (cytosol)
   Genes: k141_45_22 or k141_81_83 or (k141_39_62 and k141_45_22)

17. Dihydroorotase (DHORTS), EC 3.5.2.3
   (S)-Dihydroorotate + H2O ⇌ N-Carbamoyl-L-aspartate + H+  (cytosol)
   Genes: k141_39_62 or k141_59_220 or k141_81_83

18. CTP synthase (glutamine) (CTPS2), EC 6.3.4.2
   ATP + L-Glutamine + H2O + UTP → ADP + CTP + L-Glutamate + 2 H+ + Phosphate  (cytosol)
   Genes: k141_81_154

19. Dihydoorotic acid dehydrogenase (quinone8) (DHORD2)
   (S)-Dihydroorotate + Ubiquinone-8 → Orotate + Ubiquinol-8  (cytosol)
   Genes: k141_32_8 or k141_89_87 or (k141_32_7 and k141_32_8)

20. Dihydroorotic acid (menaquinone-8) (DHORD5)
   (S)-Dihydroorotate + Menaquinone 8 → Menaquinol 8 + Orotate  (cytosol)
   Genes: k141_89_87 or (k141_32_7 and k141_32_8)

21. Dihydoorotic acid dehydrogenase  irreversible (DHORDi), EC 1.3.99.11
   (S)-Dihydroorotate + O2 → Hydrogen peroxide + Orotate  (cytosol)
   Genes: k141_32_7 or k141_89_87 or (k141_32_7 and k141_32_8)

22. IMP dehydrogenase (IMPD), EC 1.1.1.205
   H2O + IMP + NAD+ → H+ + NADH + Xanthosine 5'-phosphate  (cytosol)
   Genes: k141_23_296

23. GMP synthase (GMPS), EC 6.3.5.2
   ATP + Ammonium + Xanthosine 5'-phosphate → AMP + GMP + 2 H+ + Diphosphate  (cytosol)
   Genes: k141_21_89 or k141_70_10

24. Guanylate kinase  GMPdATP (GK2), EC 2.7.4.8
   DATP + GMP ⇌ DADP + GDP  (cytosol)
   Genes: k141_22_12

25. GMP synthase (GMPS2), EC 6.3.5.2
   ATP + L-Glutamine + H2O + Xanthosine 5'-phosphate → AMP + L-Glutamate + GMP + 2 H+ + Diphosphate  (cytosol)
   Genes: k141_21_89 or k141_70_10

26. Orotidine-5'-phosphate decarboxylase (OMPDC), EC 4.1.1.23
   H+ + Orotidine 5'-phosphate → CO2 + UMP  (cytosol)
   Genes: k141_55_71

27. Phosphoribosylaminoimidazolesuccinocarboxamide synthase (PRASCSi), EC 6.3.2.6
   5-amino-1-(5-phospho-D-ribosyl)imidazole-4-carboxylate + L-Aspartate + ATP → (S)-2-[5-Amino-1-(5-phospho-D-ribosyl)imidazole-4-carboxamido]succinate + ADP + H+ + Phosphate  (cytosol)
   Genes: k141_21_131

28. YUMP synthetase (YUMPS)
   Alpha-D-Ribose 5-phosphate + Uracil ⇌ H2O + Pseudouridine 5 phosphate  (cytosol)
   Genes: k141_103_388 or (k141_23_281 and k141_59_355)

Genes: k141_23_282, k141_67_16, k141_60_21, k141_81_41, k141_1_55, k141_45_53, k141_45_22, k141_81_83, k141_39_62, k141_81_154, k141_32_8, k141_89_87, k141_32_7, k141_65_37, k141_59_220, k141_103_443, k141_36_26, k141_59_12, k141_22_12, k141_42_101, k141_81_81, k141_21_89, k141_70_10, k141_23_296, k141_55_71, k141_59_376, k141_21_131, k141_117_13, k141_103_388, k141_23_281, k141_59_355